One subsystem of Burkholderia_xenovorans_LB400_SEED_model (yw595/SEED), a genome-scale metabolic model of Paraburkholderia xenovorans LB400: 9 reactions and 68 genes.

- 2-Oxoglutarate + L-Isoleucine <=> L-Glutamate + 3MOP in the cytosol. L-Isoleucine:2-oxoglutarate aminotransferase (EC 2.6.1.42), encoded by (peg.5181) or (peg.6812).
- TPP + H+ + 3MOP => CO2 + 2-Methyl-1-hydroxybutyl-TPP in the cytosol. rxn07434 (EC 1.2.4.4), encoded by peg.8096 and peg.8097.
- Lipoamide + 2-Methyl-1-hydroxybutyl-TPP <=> TPP + S-(2-Methylbutanoyl)-dihydrolipoamide-E in the cytosol. rxn07435 (EC 1.2.4.4), encoded by peg.8096 and peg.8097.
- Dihydrolipoamide + 2-Methylbutyryl-CoA <=> CoA + S-(2-Methylbutanoyl)-dihydrolipoamide-E in the cytosol. (S)-2-methylbutanoyl-CoA:enzyme N6-(dihydrolipoyl)lysine (EC 2.3.1.168), encoded by peg.8743.
- NAD + 2-methyl-3-hydroxy-butyryl-CoA <=> NADH + H+ + 2-Methylacetoacetyl-CoA in the cytosol. (2S,3S)-3-hydroxy-2-methylbutanoyl-CoA:NAD+ oxidoreductase (EC 1.1.1.35), encoded by peg.5754.
- Acetyl-CoA + Propionyl-CoA <=> CoA + 2-Methylacetoacetyl-CoA in the cytosol. Propanoyl-CoA:acetyl-CoA C-acyltransferase (EC 2.3.1.16), encoded by (peg.2351) or (peg.2358) or (peg.2423) or (peg.3359) or (peg.4327) or (peg.6140) or (peg.6796) or (peg.7377) or (peg.8132) or (peg.8148) or (peg.8430) or (peg.854).
- 2-methyl-3-hydroxy-butyryl-CoA <=> H2O + Tiglyl-CoA in the cytosol. (2S,3S)-3-Hydroxy-2-methylbutanoyl-CoA hydro-liase (EC 4.2.1.17), encoded by (peg.2051) or (peg.2422) or (peg.2735) or (peg.3519) or (peg.3611) or (peg.4101) or (peg.4294) or (peg.4321) or (peg.4328) or (peg.4330) or (peg.4339) or (peg.4341) or (peg.4875) or (peg.5754) or (peg.6492) or (peg.6894) or (peg.7174) or (peg.7376) or (peg.7378) or (peg.7644) or (peg.7993) or (peg.8154) or (peg.8193).
- NAD + Dihydrolipoamide <=> NADH + H+ + Lipoamide in the cytosol. Dihydrolipoamide:NAD+ oxidoreductase (EC 1.8.1.4), encoded by (peg.5606) or (peg.6104) or (peg.6591) or (peg.8094).
- O2 + 2 2-Methylbutyryl-CoA => 2 H2O + 2 Tiglyl-CoA in the cytosol. (S)-2-methylbutanoyl-CoA:oxygen 2,3-oxidoreductase (EC 1.3.99.2), encoded by (peg.1186) or (peg.1639) or (peg.2615) or (peg.2729) or (peg.2734) or (peg.2746) or (peg.3613) or (peg.3693) or (peg.4356) or (peg.4393) or (peg.4488) or (peg.4494) or (peg.5756) or (peg.6143) or (peg.6148) or (peg.6522) or (peg.7146) or (peg.7326) or (peg.7633) or (peg.7647) or (peg.8153) or (peg.8155) or (peg.8168) or (peg.8651).

Subsystem: Isoleucine degradation